One subsystem of Lactobacillus plantarum strain Nizo2814 (Tjmoutinho/Lactobacillus), a genome-scale metabolic model of Lactiplantibacillus plantarum: 43 reactions and 44 genes.
The model file names no subsystems; reactions are grouped by the subsystem or pathway that their identifiers have in BiGG, VMH, KEGG or MetaCyc, so a group may be only a fragment of its pathway.

- ATP + CMP + H+ <-> ADP + CDP in the cytosol. ATP:CMP phosphotransferase (EC 2.7.4.14, 2.7.4.25), encoded by 1590_._216_._peg_._211.
- CDP + trdrd -> H2O + dCDP + trdox in the cytosol. 2'-Deoxycytidine diphosphate:oxidized-thioredoxin 2'-oxidoreductase (EC 1.17.4.1), encoded by (1590_._216_._peg_._1132 or 1590_._216_._peg_._2456) and (1590_._216_._peg_._1667 or 1590_._216_._peg_._2458 or 1590_._216_._peg_._2459) and (1590_._216_._peg_._1668 or 1590_._216_._peg_._2457).
- ATP + dCDP <-> ADP + dCTP in the cytosol. ATP:dCDP phosphotransferase (EC 2.7.4.6), encoded by 1590_._216_._peg_._1811.
- ATP + H+ + dCMP <-> ADP + dCDP in the cytosol. ATP:dCMP phosphotransferase (EC 2.7.4.14, 2.7.4.25), encoded by 1590_._216_._peg_._211.
- NADPH + H+ + trdox <-> NADP + trdrd in the cytosol. NADPH:oxidized-thioredoxin oxidoreductase (EC 1.6.4.5, 1.8.1.9), encoded by 1590_._216_._peg_._1061 or 1590_._216_._peg_._2774.
- CTP + trdrd -> H2O + dCTP + trdox in the cytosol. 2'-Deoxyuridine 5'-triphosphate:oxydized-thioredoxin 2'-oxidoreductase (EC 1.17.4.2), encoded by 1590_._216_._peg_._542.
- UTP + trdrd -> H2O + dUTP + trdox in the cytosol. 2'-Deoxyuridine 5'-triphosphate:oxydized-thioredoxin 2'-oxidoreductase (EC 1.17.4.2), encoded by 1590_._216_._peg_._542.
- ATP + dUDP <-> ADP + dUTP in the cytosol. ATP:dUDP phosphotransferase (EC 2.7.4.6), encoded by 1590_._216_._peg_._1811.
- H2O + dUTP -> PPi + 2 H+ + dUMP in the cytosol. dUTP nucleotidohydrolase (EC 3.6.1.19, 3.6.1.23), encoded by 1590_._216_._peg_._890 or 1590_._216_._peg_._2325.
- ATP + Deoxyuridine <-> ADP + H+ + dUMP in the cytosol. ATP:deoxyuridine 5'-phosphotransferase (EC 2.7.1.21), encoded by 1590_._216_._peg_._973.
- ATP + H+ + dUMP <-> ADP + dUDP in the cytosol. ATP:dUMP phosphotransferase (EC 2.7.4.4, 2.7.4.9), encoded by 1590_._216_._peg_._746.
- 5-10-Methylenetetrahydrofolate + dUMP -> dTMP + Dihydrofolate in the cytosol. 5,10-Methylenetetrahydrofolate:dUMP C-methyltransferase (EC 2.1.1.45), encoded by 1590_._216_._peg_._222.
- ATP + Thymidine <-> ADP + H+ + dTMP in the cytosol. ATP:thymidine 5'-phosphotransferase (EC 2.7.1.21), encoded by 1590_._216_._peg_._973.
- ATP + H+ + dTMP <-> ADP + dTDP in the cytosol. ATP:dTMP phosphotransferase (EC 2.7.4.12, 2.7.4.13, 2.7.4.9), encoded by 1590_._216_._peg_._1676.
- ATP + dTDP <-> ADP + TTP in the cytosol. ATP:dTDP phosphotransferase (EC 2.7.4.6), encoded by 1590_._216_._peg_._1811.
- UDP + trdrd -> H2O + dUDP + trdox in the cytosol. 2'-Deoxyuridine 5'-diphosphate:oxidized-thioredoxin 2'-oxidoreductase (EC 1.17.4.1), encoded by (1590_._216_._peg_._1132 or 1590_._216_._peg_._2456) and (1590_._216_._peg_._1667 or 1590_._216_._peg_._2458 or 1590_._216_._peg_._2459) and (1590_._216_._peg_._1668 or 1590_._216_._peg_._2457).
- ATP + CDP <-> ADP + CTP in the cytosol. ATP:CDP phosphotransferase (EC 2.7.4.6), encoded by 1590_._216_._peg_._1811.
- ATP + NH3 + UTP <-> ADP + Phosphate + CTP + 2 H+ in the cytosol. UTP:ammonia ligase(ADP-forming) (EC 6.3.4.2), encoded by 1590_._216_._peg_._842 or 1590_._216_._peg_._2787.
- H2O + H+ + dCMP -> NH3 + dUMP in the cytosol. dCMP aminohydrolase (EC 3.5.4.12), encoded by 1590_._216_._peg_._11.
- PRPP + Orotate -> PPi + H+ + Orotidylic acid in the cytosol. Orotidine-5'-phosphate:diphosphate phospho-alpha-D-ribosyl-transferase (EC 2.4.2.10), encoded by 1590_._216_._peg_._1150 or 1590_._216_._peg_._1171.
- H+ + Orotidylic acid -> CO2 + UMP in the cytosol. orotidine-5'-phosphate carboxy-lyase (UMP-forming) (EC 4.1.1.23), encoded by 1590_._216_._peg_._1151.
- GTP + Uridine <-> GDP + H+ + UMP in the cytosol. GTP:uridine 5'-phosphotransferase (EC 2.7.1.48), encoded by 1590_._216_._peg_._2506.
- ATP + H+ + UMP <-> ADP + UDP in the cytosol. ATP:UMP phosphotransferase (EC 2.7.4.14, 2.7.4.22, 2.7.4.4), encoded by 1590_._216_._peg_._1698 or 1590_._216_._peg_._746.
- ATP + Uridine <-> ADP + H+ + UMP in the cytosol. ATP:uridine 5'-phosphotransferase (EC 2.7.1.48), encoded by 1590_._216_._peg_._2506.
- ITP + Uridine <-> H+ + IDP + UMP in the cytosol. ITP:uridine 5'-phosphotransferase (EC 2.7.1.48), encoded by 1590_._216_._peg_._2506.
- ITP + Cytidine <-> CMP + H+ + IDP in the cytosol. ITP:cytidine 5'-phosphotransferase (EC 2.7.1.48), encoded by 1590_._216_._peg_._211.
- H2O + S-Dihydroorotate <-> H+ + N-Carbamoyl-L-aspartate in the cytosol. (S)-Dihydroorotate amidohydrolase (EC 3.5.2.3), encoded by 1590_._216_._peg_._1155.
- GTP + Cytidine <-> GDP + CMP + H+ in the cytosol. GTP:cytidine 5'-phosphotransferase (EC 2.7.1.-, 2.7.1.48), encoded by 1590_._216_._peg_._2506.
- H2O + 2',3'-Cyclic CMP -> H+ + 3'-CMP in the cytosol. 2',3'-Cyclic CMP 3'-nucleotidohydrolase (EC 3.1.4.16), encoded by 1590_._216_._peg_._2331.
- NAD + Hydrouracil <-> NADH + H+ + Uracil in the cytosol. 5,6-Dihydrouracil:NAD+ oxidoreductase (EC 1.3.1.1), encoded by 1590_._216_._peg_._97.
- Uracil + ribose-5-phosphate -> H2O + Pseudouridine 5'-phosphate in the cytosol. uracil hydro-lyase (adding D-ribose 5-phosphate;pseudouridine-5'-phosphate-forming) (EC 3.2.-.-, 4.2.1.70), encoded by 1590_._216_._peg_._206 and 1590_._216_._peg_._2692 and 1590_._216_._peg_._3107.
- Uracil + PRPP -> PPi + H+ + UMP in the cytosol. UMP:diphosphate phospho-alpha-D-ribosyltransferase (EC 2.4.2.9), encoded by (1590_._216_._peg_._1157 or 1590_._216_._peg_._3106) and 1590_._216_._peg_._978.
- Phosphate + Uridine <-> Uracil + Ribose 1-phosphate in the cytosol. Uridine:phosphate alpha-D-ribosyltransferase (EC 2.4.2.2, 2.4.2.3), encoded by 1590_._216_._peg_._1915.
- H2O + 2',3'-Cyclic UMP -> H+ + 3'-UMP in the cytosol. 2',3'-Cyclic UMP 3'-nucleotidohydrolase (EC 3.1.4.16), encoded by 1590_._216_._peg_._2331.
- H2O + 2 ATP + L-Glutamine + H2CO3 -> 2 ADP + Phosphate + L-Glutamate + 2 H+ + Carbamoylphosphate in the cytosol. hydrogen-carbonate:L-glutamine amido-ligase (ADP-forming, carbamate-phosphorylating) (EC 6.3.5.5), encoded by (1590_._216_._peg_._1153 or 1590_._216_._peg_._3104 or 1590_._216_._peg_._817) and (1590_._216_._peg_._1154 or 1590_._216_._peg_._3105 or 1590_._216_._peg_._816).
- L-Aspartate + Carbamoylphosphate -> Phosphate + H+ + N-Carbamoyl-L-aspartate in the cytosol. Carbamoyl-phosphate:L-aspartate carbamoyltransferase (EC 2.1.3.2), encoded by 1590_._216_._peg_._1156.
- ATP + Cytidine <-> ADP + CMP + H+ in the cytosol. ATP:cytidine 5'-phosphotransferase (EC 2.7.1.-, 2.7.1.213, 2.7.1.48), encoded by 1590_._216_._peg_._2506.
- H2O + H+ + Deoxycytidine -> NH3 + Deoxyuridine in the cytosol. Deoxycytidine aminohydrolase (EC 3.5.4.14, 3.5.4.5), encoded by 1590_._216_._peg_._758.
- H2O + H+ + Cytidine -> NH3 + Uridine in the cytosol. Cytidine aminohydrolase (EC 3.5.4.5), encoded by 1590_._216_._peg_._758.
- NAD + Dihydrothymine <-> NADH + H+ + Thymine in the cytosol. 5,6-Dihydrothymine:NAD+ oxidoreductase (EC 1.3.1.1), encoded by 1590_._216_._peg_._97.
- ATP + UDP <-> ADP + UTP in the cytosol. ATP:UDP phosphotransferase (EC 2.7.4.6), encoded by 1590_._216_._peg_._1811.
- H2O + ATP + L-Glutamine + UTP -> ADP + Phosphate + L-Glutamate + CTP + 2 H+ in the cytosol. UTP:L-glutamine amido-ligase (ADP-forming) (EC 6.3.4.2), encoded by 1590_._216_._peg_._842 or 1590_._216_._peg_._2787.
- UTP + Cytidine <-> UDP + CMP + H+ in the cytosol. UTP:cytidine 5'-phosphotransferase (EC 2.7.1.48), encoded by 1590_._216_._peg_._2506.

Genes: 1590_._216_._peg_._211, 1590_._216_._peg_._1811, 1590_._216_._peg_._542, 1590_._216_._peg_._1151, 1590_._216_._peg_._11, 1590_._216_._peg_._1150, 1590_._216_._peg_._1171, 1590_._216_._peg_._1155, 1590_._216_._peg_._2506, 1590_._216_._peg_._2331, 1590_._216_._peg_._973, 1590_._216_._peg_._97, 1590_._216_._peg_._206, 1590_._216_._peg_._2692, 1590_._216_._peg_._3107, 1590_._216_._peg_._1157, 1590_._216_._peg_._3106, 1590_._216_._peg_._978, 1590_._216_._peg_._842, 1590_._216_._peg_._2787, 1590_._216_._peg_._1156, 1590_._216_._peg_._1153, 1590_._216_._peg_._3104, 1590_._216_._peg_._817, 1590_._216_._peg_._1154, 1590_._216_._peg_._3105, 1590_._216_._peg_._816, 1590_._216_._peg_._1915, 1590_._216_._peg_._746, 1590_._216_._peg_._758, 1590_._216_._peg_._1132, 1590_._216_._peg_._2456, 1590_._216_._peg_._1667, 1590_._216_._peg_._2458, 1590_._216_._peg_._2459, 1590_._216_._peg_._1668, 1590_._216_._peg_._2457, 1590_._216_._peg_._1698, 1590_._216_._peg_._890, 1590_._216_._peg_._2325, 1590_._216_._peg_._1676, 1590_._216_._peg_._1061, 1590_._216_._peg_._2774, 1590_._216_._peg_._222

Subsystem: Pyrimidine metabolism